One subsystem of eciML1515-basic (HanhanXioyoge/ECOMAP), a genome-scale metabolic model of Escherichia coli str. K-12 substr. MG1655: 12 reactions and 13 genes.
The model file names no subsystems; reactions are grouped by the subsystem or pathway that their identifiers have in BiGG, VMH, KEGG or MetaCyc, so a group may be only a fragment of its pathway.

1. L-asparaginase, EC 3.5.1.38, 3.5.5.4, 3.5.1.1
   L-Asparagine [periplasm] + H2O [periplasm] + 0.231806 prot_pool [cytosol] -> L-Aspartate [periplasm] + Ammonium [periplasm]
   Genes: ansB

2. Alanine racemase, EC 5.1.1.1
   L-Alanine + 0.152147 prot_pool -> D-Alanine  (cytosol)
   Genes: dadX or alr

3. Alanine racemase (reversible), EC 5.1.1.1
   D-Alanine + 1.4166 prot_pool -> L-Alanine  (cytosol)
   Genes: dadX or alr

4. L-alanine transaminase, EC 2.6.1.2
   2-Oxoglutarate + L-Alanine + 0.0743742 prot_pool -> L-Glutamate + Pyruvate  (cytosol)
   Genes: alaA or alaC

5. L-alanine transaminase (reversible), EC 2.6.1.2
   L-Glutamate + Pyruvate + 0.0929677 prot_pool -> 2-Oxoglutarate + L-Alanine  (cytosol)
   Genes: alaA or alaC

6. Aspartate transaminase, EC 2.6.1.1
   2-Oxoglutarate + L-Aspartate + 0.0100782 prot_pool -> L-Glutamate + Oxaloacetate  (cytosol)
   Genes: aspC or tyrB

7. Aspartate transaminase (reversible), EC 2.6.1.1
   L-Glutamate + Oxaloacetate + 0.0100782 prot_pool -> 2-Oxoglutarate + L-Aspartate  (cytosol)
   Genes: aspC or tyrB

8. Asparagine synthase (glutamine-hydrolysing), EC 6.3.5.4
   L-Aspartate + ATP + L-Glutamine + H2O + 2.86271 prot_pool -> AMP + L-Asparagine + L-Glutamate + H+ + Diphosphate  (cytosol)
   Genes: asnB

9. L-asparaginase, EC 3.5.1.38, 3.5.5.4, 3.5.1.1
   L-Asparagine + H2O + 0.00180267 prot_pool -> L-Aspartate + Ammonium  (cytosol)
   Genes: ansA or iaaA

10. Asparagine synthetase, EC 6.3.1.1, 6.3.5.4
   L-Aspartate + ATP + Ammonium + 3.46287 prot_pool -> AMP + L-Asparagine + H+ + Diphosphate  (cytosol)
   Genes: asnA or asnB

11. L-aspartase, EC 4.3.1.1
   L-Aspartate + 0.0807963 prot_pool -> Fumarate + Ammonium  (cytosol)
   Genes: aspA

12. D-Amino acid dehydrogenase, EC 1.4.99.1
   D-Alanine + FAD + H2O + 9.10076 prot_pool -> FADH2 + Ammonium + Pyruvate  (cytosol)
   Genes: dadA

Genes: dadX, alr, alaA, alaC, ansA, iaaA, ansB, asnB, asnA, aspA, aspC, tyrB, dadA

Subsystem: Alanine and Aspartate Metabolism